(lab-lla)-(iLLA516).seqplus (SystemsBioinformatics/cbmpy-metadraft-templates): Alanine and Aspartate Metabolism
Organism: an organism or community that the file does not name
6 reactions and 7 genes.
The model file names no subsystems; reactions are grouped by the subsystem or pathway that their identifiers have in BiGG, VMH, KEGG or MetaCyc, so a group may be only a fragment of its pathway.

1. alanine racemase, EC 5.1.1.1
   L Alanine <-> D Alanine  (cytosol)
   Genes: COBRAProtein256 [LLMG_RS08570]

2. L alanine transaminase, EC 2.6.1.2
   2 Oxoglutarate + L Alanine <-> L Glutamate + Pyruvate  (cytosol)
   Genes: COBRAProtein501 [LLMG_RS00920]

3. aspartate transaminase, EC 2.6.1.1
   2 Oxoglutarate + L Aspartate <-> Oxaloacetate + L Glutamate  (cytosol)
   Genes: COBRAProtein15 [LLMG_RS10105]

4. aspartase racemase, EC 5.1.1.13
   D Aspartate <-> L Aspartate  (cytosol)
   Genes: COBRAProtein324 [LLMG_RS12580]

5. asparagine synthase glutamine hydrolysing, EC 6.3.5.4
   H2O + L Aspartate + ATP + L Glutamine -> Diphosphate + L Asparagine + AMP + L Glutamate + H  (cytosol)
   Genes: COBRAProtein389 [LLMG_RS01910] or COBRAProtein390 [LLMG_RS12590]

6. L asparaginase, EC 3.5.1.1, 3.5.1.38, 3.5.5.4
   H2O + L Asparagine -> L Aspartate + Ammonium  (cytosol)
   Genes: COBRAProtein14 [LLMG_RS09135]